One subsystem of blankName (saracardoso/Metabolic_Models), a genome-scale metabolic model of Homo sapiens: 52 reactions and 48 genes.

- AKG + valine => 3-methyl-2-oxobutyrate + glutamate in the cytosol. MAR03747 (EC 2.6.1.42), encoded by BCAT1. Closed in the default model.
- 3-methyl-2-oxobutyrate + H+ + NADH <=> NAD+ + 2-Hydroxy-Isovalerate in the cytosol. Formation of 2-Hydroxy-Isovalerate (EC 1.1.1.27), encoded by (LDHB and LDHA) or LDHB or LDHA or UEVLD or LDHC or LDHAL6A or LDHAL6B. PMID 1429566.
- AKG + isoleucine => 2-oxo-3-methylvalerate + glutamate in the cytosol. MAR03777 (EC 2.6.1.42), encoded by BCAT1.
- 2-oxo-3-methylvalerate + H+ + NADH => NAD+ + 2-Hydroxy-3-Methyl-Valerate in the cytosol. Formation of 2-Hydroxy-3-Methyl-Valerate (EC 1.1.1.27), encoded by (LDHB and LDHA) or LDHB or LDHA or UEVLD or LDHC or LDHAL6A or LDHAL6B. PMID 1429566. Closed in the default model.
- 2-methyl-3-oxopropanoate + H2O + NAD+ => 2 H+ + methylmalonate + NADH in the cytosol. MAR04797 (EC 1.2.1.3), encoded by ALDH3A2 or ALDH2 or ALDH1B1 or ALDH9A1 or ALDH7A1. PMID 10947204, 10989432, 1527093, 16683190, 8120000, 8155713, 8634152, 9787093. Closed in the default model.
- AKG + leucine => 4-methyl-2-oxopentanoate + glutamate in the cytosol. MAR06923 (EC 2.6.1.42, 2.6.1.6), encoded by BCAT1.
- 4-methyl-2-oxopentanoate + O2 => beta-hydroxy-beta-methylbutyrate + CO2 in the cytosol. MAR06924 (EC 1.13.11.-), encoded by ALOXE3 or ALOX12B or IDO2. PMID 11027593, 11027593, 11027593, 11027593.
- 3-methylcrotonyl-CoA + ubiquinol <=> isovaleryl-CoA + ubiquinone in the mitochondria. MAR03769 (EC 1.3.8.4), encoded by IVD. PMID 3597357, 9214289.
- 3-methylcrotonyl-CoA + ATP + HCO3- => 3-methylglutaconyl-CoA + ADP + H+ + Pi in the mitochondria. MAR03773 (EC 6.4.1.4), encoded by MCCC1 and MCCC2. PMID 11401427.
- 3-methylglutaconyl-CoA + H2O <=> HMG-CoA in the mitochondria. MAR03775 (EC 4.2.1.18), encoded by AUH. PMID 3071703.
- 3-methylglutaconyl-CoA + H2O => CoA + H+ + 3-Methyl-Glutaconate in the mitochondria. Formation of 3-Methyl-Glutaconate, no gene assigned. PMID 7603789. Closed in the default model.
- 2-methyl-3-oxopropanoate + H2O + O2 => H+ + H2O2 + methylmalonate in the cytosol. MAR03790 (EC 1.2.3.1), encoded by AOX1. PMID 11569919, 16143537. Closed in the default model.
- glycine + phenylacetyl-CoA => CoA + H+ + Phenylacetylglycine_phacgly in the cytosol. Glycine N-Acyltransferase, Phenylacetate (EC 2.3.1.13), no gene assigned. Closed in the default model.
- H2O + HMG-CoA => CoA + H+ + 3-Hydroxy-3-Methyl-Glutarate in the cytosol. Formation of 3-Hydroxy-3-Methyl-Glutarate, no gene assigned. PMID 11755680, 20470824.
- H+ + NADPH + 3-Methyl-Glutaconate => NADP+ + 3-Methyl-Glutarate in the cytosol. Formation of 3-Methyl-Glutarate, no gene assigned. PMID 20882351, 21050883. Closed in the default model.
- H2O + 3-Hydroxyisovaleryl Coenzyme A => CoA + H+ + 3-Hydroxyisovaleric Acid in the mitochondria. Formation of 3-Hydroxy-Isovalerate, no gene assigned. PMID 4684367, 7116632. Closed in the default model.
- 2-methylacetoacetyl-CoA + CoA => acetyl-CoA + propanoyl-CoA in the mitochondria. MAR03206 (EC 2.3.1.16), encoded by HADHA and HADHB and ACAA2. PMID 10064897, 1121274, 15043762, 2575092, 6378901, 7958339.
- acetyl-CoA + isoleucine => CoA + H+ + Acetyl Isoleucine (Chemspider Id: 9964364) in the mitochondria. Acetylation of Isoleucine, no gene assigned. PMID 24816252. Closed in the default model.
- acetyl-CoA + leucine => CoA + H+ + N-Acetylleucine in the mitochondria. Acetylation of Leucine, no gene assigned. PMID 24816252. Closed in the default model.
- ATP + HCO3- + propanoyl-CoA => ADP + H+ + methylmalonyl-CoA + Pi in the mitochondria. MAR03208 (EC 6.4.1.3), encoded by PCCB and PCCA. PMID 2740237, 6765947.
- methylmalonyl-CoA => (R)-methylmalonyl-CoA in the mitochondria. MAR03213 (EC 5.1.99.1), encoded by MCEE. PMID 11481338, 2862845, 3071715, 13934211, 11481338.
- (R)-methylmalonyl-CoA => succinyl-CoA in the mitochondria. MAR03215 (EC 5.4.99.2), encoded by MMUT. PMID 2453061, 6124211, 9285782.
- H+ + methylmalonyl-CoA => CO2 + propanoyl-CoA in the mitochondria. MAR08787 (EC 4.1.1.9), encoded by MLYCD.
- propanoyl-CoA + ubiquinone => acrylyl-CoA + ubiquinol in the mitochondria. MAR03211 (EC 1.3.8.7), encoded by ACADM. PMID 10502673, 3597357, 4062874.
- AMP + H+ + propanoyl-CoA <=> CoA + propinol adenylate in the mitochondria. MAR03796 (EC 6.2.1.1, 6.2.1.17), encoded by ACSS3 or ACSS2 or ACSS1. PMID 10843999, 1924964, 2009071, 2884217, 7341659.
- H2O + methylmalonyl-CoA => CoA + H+ + methylmalonate in the mitochondria. (S)-Methylmalonyl Coenzyme A Hydrolase (EC 3.1.2.17), no gene assigned. PMID 3071714, 6885824. Closed in the default model.
- CoA + H+ + methylmalonate => (R)-methylmalonyl-CoA + H2O in the mitochondria. MAR03763 (EC 3.1.2.17, 1.2.1.18), encoded by ALDH6A1. PMID 3071714, 6885824.
- AKG + valine => 3-methyl-2-oxobutyrate + glutamate in the mitochondria. MAR03744 (EC 2.6.1.42), encoded by BCAT2. PMID 12234469, 12504794, 8938168, 9681479, 974100.
- 3-methyl-2-oxobutyrate + CoA + NAD+ => CO2 + isobutyryl-CoA + NADH in the mitochondria. MAR03748 (EC 1.2.1.25), encoded by BCKDHB and TMEM91 and BCKDHA.
- CoA + S-(2-methylpropanoyl)-dihydrolipoamide <=> dihydrolipoamide + isobutyryl-CoA in the mitochondria. MAR06417 (EC 2.3.1.168), encoded by DBT. PMID 9665099, 2699399, 9665099, 2699399.
- isobutyryl-CoA + ubiquinone => methacrylyl-CoA + ubiquinol in the mitochondria. MAR03751 (EC 1.3.8.1, 1.3.99.12), encoded by ACADS or ACADSB. PMID 12855692, 6401712, 6874697, 3597357.
- H2O + methacrylyl-CoA => 3-hydroxyisobutyryl-CoA in the mitochondria. MAR03753 (EC 4.2.1.17), encoded by HADHA and EHHADH and ECHS1. PMID 10671535, 12467702.
- 3-hydroxyisobutyryl-CoA + H2O => 3-hydroxyisobutyrate + CoA + H+ in the mitochondria. MAR03755 (EC 3.1.2.4), encoded by HIBCH. PMID 11580916, 8188708.
- 3-hydroxyisobutyrate + NAD+ => 2-methyl-3-oxopropanoate + H+ + NADH in the mitochondria. MAR03757 (EC 1.1.1.31, 1.1.1.35), encoded by HSD17B10 or HIBADH or HADH. PMID 10329704, 10989433, 16466957, 16794601, 6773478, 8313870, 8687463.
- 2-methyl-3-oxopropanoate + CoA + NAD+ => (R)-methylmalonyl-CoA + H+ + NADH in the mitochondria. MAR03761 (EC 1.2.1.18), encoded by ALDH6A1. PMID 10989432, 2768248.
- 2-methyl-3-oxopropanoate + CoA + NAD+ => CO2 + NADH + propanoyl-CoA in the mitochondria. MAR03795 (EC 1.2.1.27), encoded by ALDH6A1. PMID 10989432, 1527093, 2768248, 8120000.
- 2-methyl-3-oxopropanoate + glutamate <=> AKG + L-3-amino-isobutanoate in the mitochondria. MAR08088 (EC 2.6.1.22), encoded by ABAT.
- AKG + isoleucine => 2-oxo-3-methylvalerate + glutamate in the mitochondria. MAR03778 (EC 2.6.1.42), encoded by BCAT2. PMID 12234469, 12504794, 8938168, 9681479, 974100.
- 2-oxo-3-methylvalerate + H+ + lipoamide => CO2 + S-(2-methylbutanoyl)-dihydrolipoamide in the mitochondria. MAR06419 (EC 1.2.4.4), encoded by BCKDHB and TMEM91 and BCKDHA. PMID 11839747, 12387880, 15576032.
- CoA + S-(2-methylbutanoyl)-dihydrolipoamide => 2-methylbutyryl-CoA + dihydrolipoamide in the mitochondria. MAR06420 (EC 2.3.1.168), encoded by DBT. PMID 1943690.
- 2-methylbutyryl-CoA + ubiquinone <=> tiglyl-CoA + ubiquinol in the mitochondria. MAR03783 (EC 1.3.8.1, 1.3.99.12), encoded by ACADS or ACADSB. PMID 6401712.
- H2O + tiglyl-CoA => (S)-3-hydroxy-2-methylbutyryl-CoA in the mitochondria. MAR03785 (EC 4.2.1.17), encoded by HADHA and EHHADH and ECHS1. PMID 10671535, 12467702.
- (S)-3-hydroxy-2-methylbutyryl-CoA + NAD+ <=> 2-methylacetoacetyl-CoA + H+ + NADH in the mitochondria. MAR03823 (EC 1.1.1.178, 1.1.1.35), encoded by HSD17B10 or HADH. PMID 10329704, 7639524, 8687463.
- (S)-3-hydroxy-2-methylbutyryl-CoA + H2O => CoA + H+ + 2-Methyl-3-Hydroxy-Butyrate in the mitochondria. Formation of 2-Methyl-3-Hydroxy-Butyrate, no gene assigned. PMID 10755375, 1861461, 8487503. Closed in the default model.
- 2-oxo-3-methylvalerate + CoA + NAD+ => 2-methylbutyryl-CoA + CO2 + NADH in the mitochondria. MAR03780 (EC 1.2.1.25), encoded by BCKDHB and TMEM91 and BCKDHA.
- 2-methyl-3-oxopropanoate + glutamate <=> AKG + D-3-amino-isobutanoate in the mitochondria. MAR03792 (EC 2.6.1.22, 2.6.1.40), encoded by AGXT2 or ABAT. PMID 5773299.
- AKG + leucine => 4-methyl-2-oxopentanoate + glutamate in the mitochondria. MAR03765 (EC 2.6.1.42, 2.6.1.6), encoded by BCAT2. PMID 12234469, 12504794, 8938168, 9681479, 974100.
- 4-methyl-2-oxopentanoate + H+ + lipoamide => CO2 + S-(3-methylbutanoyl)-dihydrolipoamide in the mitochondria. MAR06421 (EC 1.2.4.4), encoded by BCKDHB and TMEM91 and BCKDHA. PMID 11839747, 12387880, 15576032.
- CoA + S-(3-methylbutanoyl)-dihydrolipoamide => dihydrolipoamide + isovaleryl-CoA in the mitochondria. MAR06422 (EC 2.3.1.168), encoded by DBT. PMID 1943690.
- 4-methyl-2-oxopentanoate + CoA + NAD+ => CO2 + isovaleryl-CoA + NADH in the mitochondria. MAR03767 (EC 1.2.1.25), encoded by BCKDHB and TMEM91 and BCKDHA.
- 2-methyl-3-oxopropanoate + H2O + NAD+ => 2 H+ + methylmalonate + NADH in the mitochondria. MAR03759 (EC 1.2.1.3, 1.2.3.1), encoded by ALDH3A2 or ALDH2 or ALDH1B1 or AOX1 or ALDH9A1 or ALDH7A1. PMID 10947204, 10989432, 1527093, 16683190, 8120000, 8155713, 8634152, 9787093. Closed in the default model.
- 3-methyl-2-oxobutyrate + H+ + lipoamide => CO2 + S-(2-methylpropanoyl)-dihydrolipoamide in the mitochondria. MAR06416 (EC 1.2.4.4), encoded by BCKDHB and TMEM91 and BCKDHA. PMID 11839747, 12387880, 15576032.

Subsystem: Valine, leucine, and isoleucine metabolism